682148.3 (emmamglass/bacterialvaginosis_interactions): Cysteine and methionine metabolism
Organism: Gardnerella vaginalis 5-1
20 reactions and 21 genes.
The model file names no subsystems; reactions are grouped by the subsystem or pathway that their identifiers have in BiGG, VMH, KEGG or MetaCyc, so a group may be only a fragment of its pathway.
Gene identifiers with a prefix, such as gva:HMPREF0424_0584, appear to be sequence matches in KEGG and can belong to other species.

- NAD + (2R)-3-Sulfolactate <-> NADH + 3-Sulfopyruvate + H+ in the cytosol. (R)-2-hydroxyacid:NAD+ oxidoreductase (EC 1.1.1.272, 1.1.1.337), encoded by gva:HMPREF0424_0584.
- L-Cysteate + 2-Oxoglutarate <-> L-Glutamate + 3-Sulfopyruvate in the cytosol. L-Cysteate:2-oxoglutarate aminotransferase (EC 2.6.1.1), encoded by gva:HMPREF0424_1220.
- 3-Sulfinoalanine + 2-Oxoglutarate <-> 3-Sulfinopyruvate + L-Glutamate in the cytosol. 3-Sulfino-L-Alanine:2-Oxoglutarate Aminotransferase (EC 2.6.1.1), encoded by gva:HMPREF0424_1220.
- L-Glutamate + Mercaptopyruvate <-> 2-Oxoglutarate + L-Cysteine in the cytosol. CGT (EC 2.6.1.1, 2.6.1.3), encoded by gva:HMPREF0424_1220.
- 3-Mercaptolactate + NAD <-> Mercaptopyruvate + NADH + H+ in the cytosol. 3-Mercaptolactate:NAD+ oxidoreductase (EC 1.1.1.27), encoded by gva:HMPREF0424_0663.
- Succinyl-CoA + L-Homoserine -> O-Succinyl-L-homoserine + CoA in the cytosol. Homoserine O-Succinyltransferase (EC 2.3.1.46), encoded by gva:HMPREF0424_0141.
- Acetyl-CoA + L-Homoserine -> O-Acetyl-L-homoserine + CoA in the cytosol. Acetyl-CoA:L-homoserine O-acetyltransferase (EC 2.3.1.31), encoded by gva:HMPREF0424_0141.
- H2S + O-Acetyl-L-homoserine -> Acetate + Homocysteine in the cytosol. O-Acetyl-L-Homoserine:Hydrogen Sulfide S-(3-Amino-3-Carboxypropyl)Transferase (EC 2.5.1.49, 4.2.99.10), encoded by gva:HMPREF0424_0640.
- 5-Methyltetrahydropteroyltri-L-glutamate + Homocysteine -> Tetrahydropteroyltri-L-glutamate + L-Methionine in the cytosol. 5-Methyltetrahydropteroyltriglutamate---Homocysteine S-Methyltransferase (EC 2.1.1.14), encoded by gva:HMPREF0424_0934.
- L-Methionine + H2O + ATP -> Phosphate + PPi + S-Adenosyl-L-methionine + H+ in the cytosol. Methionine Adenosyltransferase (EC 2.5.1.6), encoded by geq:CG018_04705 or gva:HMPREF0424_0913 or lacs:H4075_12085.
- S-Adenosyl-L-methionine + DNA cytosine <-> S-Adenosyl-homocysteine + DNA 5-methylcytosine + H+ in the cytosol. DNA (cytosine-5-)-methyltransferase (EC 2.1.1.37), encoded by ank:AnaeK_3948 or mani:DP067_03585 or gva:HMPREF0424_0535.
- H2O + S-Adenosyl-homocysteine <-> S-Ribosylhomocysteine + Adenine in the cytosol. S-Adenosyl-L-homocysteine homocysteinylribohydrolase (EC 3.2.2.9), encoded by gva:HMPREF0424_0220.
- H2O + 5-Methylthioadenosine <-> 5-Methylthio-D-ribose + Adenine in the cytosol. 5'-methylthioadenosine nucleosidase (EC 3.2.2.16, 3.2.2.9), encoded by gva:HMPREF0424_0220.
- S-Ribosylhomocysteine -> N-(3-Oxododecanoyl)homoserine lactone + Homocysteine in the cytosol. S-(5-deoxy-D-ribos-5-yl)-L-homocysteine homocysteine-lyase[(4S)-4,5-dihydroxypentan-2,3-dione-forming] (EC 4.4.1.21), encoded by gva:HMPREF0424_1054.
- Homocysteine + 5-Methyltetrahydrofolate <-> L-Methionine + Tetrahydrofolate in the cytosol. 5-Methyltetrahydrofolate:L-homocysteine S-methyltransferase (EC 2.1.1.13), encoded by daa:AKL17_2636.
- Acetyl-CoA + L-Serine <-> CoA + O-Acetyl-L-serine in the cytosol. Serine Acetyltransferase (EC 2.3.1.30), encoded by mpl:Mpal_1220 or gvh:HMPREF9231_0552.
- H2S + O-Acetyl-L-serine -> Acetate + L-Cysteine in the cytosol. Cysteine Synthase (EC 2.5.1.47, 2.5.1.65), encoded by pfla:Pflav_073950 or gva:HMPREF0424_0549.
- L-Serine <-> Dehydroalanine + H2O in the cytosol. L-Serine hydro-lyase (deaminating) (EC 4.3.1.17), encoded by gva:HMPREF0424_0569.
- S-Adenosylmethioninamine + Putrescine <-> 5-Methylthioadenosine + Spermidine + H+ in the cytosol. Putrescine Aminopropyltransferase (EC 2.5.1.16), encoded by dat:HRM2_06250.
- Spermine + H+ + 5-Methylthioadenosine <-> Spermidine + S-Adenosylmethioninamine in the cytosol. S-Adenosylmethioninamine:Spermidine 3-Aminopropyltransferase (EC 2.5.1.16, 2.5.1.22), encoded by dat:HRM2_06250.

Genes: gva:HMPREF0424_0584, ank:AnaeK_3948, mani:DP067_03585, gva:HMPREF0424_0535, pfla:Pflav_073950, gva:HMPREF0424_0549, gva:HMPREF0424_1054, gva:HMPREF0424_0663, gva:HMPREF0424_0141, gva:HMPREF0424_1220, geq:CG018_04705, gva:HMPREF0424_0913, lacs:H4075_12085, dat:HRM2_06250, mpl:Mpal_1220, gvh:HMPREF9231_0552, gva:HMPREF0424_0569, gva:HMPREF0424_0220, gva:HMPREF0424_0640, gva:HMPREF0424_0934, daa:AKL17_2636